One subsystem of Catabacter (bioasp/seed2lp), a genome-scale metabolic model of Christensenella hongkongensis: 22 reactions and 28 genes.
The model file names no subsystems; reactions are grouped by the subsystem or pathway that their identifiers have in BiGG, VMH, KEGG or MetaCyc, so a group may be only a fragment of its pathway.

reaction | equation | compartment | EC | gene rule | PMID
3-deoxy-D-arabino-heptulosonate 7-phosphate synthetase | D-Erythrose 4-phosphate + H2O + Phosphoenolpyruvate => 2-Dehydro-3-deoxy-D-arabino-heptonate 7-phosphate + Phosphate | cytosol | 2.5.1.54 | WP_046443008.1 | -
3-dehydroquinate synthase | 2-Dehydro-3-deoxy-D-arabino-heptonate 7-phosphate => 3-Dehydroquinate + Phosphate | cytosol | 4.2.3.4 | WP_046443006.1 | -
3-dehydroquinate dehydratase, irreversible | 3-Dehydroquinate => 3-Dehydroshikimate + H2O | cytosol | 4.2.1.10 | WP_046443000.1 or WP_046444392.1 | -
Shikimate dehydrogenase | 3-Dehydroshikimate + H+ + NADPH <=> NADP+ + Shikimate | cytosol | 1.1.1.282 | WP_046443001.1 | -
Shikimate kinase | ATP + Shikimate => ADP + H+ + Shikimate 5-phosphate | cytosol | 2.7.1.71 | WP_046443002.1 | -
3-phosphoshikimate 1-carboxyvinyltransferase | Phosphoenolpyruvate + Shikimate 5-phosphate <=> 5-O-(1-Carboxyvinyl)-3-phosphoshikimate + Phosphate | cytosol | 2.5.1.19 | WP_046443005.1 | -
Chorismate synthase | 5-O-(1-Carboxyvinyl)-3-phosphoshikimate => Chorismate + Phosphate | cytosol | 4.2.3.5 | WP_046443004.1 | -
Anthranilate synthase | Chorismate + L-Glutamine => Anthranilate + L-Glutamate + H+ + Pyruvate | cytosol | 4.1.3.27 | WP_046444570.1 | -
Anthranilate phosphoribosyltransferase | Anthranilate + 5-Phospho-alpha-D-ribose 1-diphosphate => Diphosphate + N-(5-Phospho-D-ribosyl)anthranilate | cytosol | 2.4.2.18 | WP_046444570.1 | -
Phosphoribosylanthranilate isomerase (irreversible) | N-(5-Phospho-D-ribosyl)anthranilate => 1-(2-Carboxyphenylamino)-1-deoxy-D-ribulose 5-phosphate | cytosol | 5.3.1.24 | WP_046444569.1 | -
Indole-3-glycerol-phosphate synthase | 1-(2-Carboxyphenylamino)-1-deoxy-D-ribulose 5-phosphate + H+ => C'-(3-Indolyl)-glycerol 3-phosphate + CO2 + H2O | cytosol | 4.1.1.48 | WP_046444600.1 | -
Tryptophan synthase (indoleglycerol phosphate) | C'-(3-Indolyl)-glycerol 3-phosphate + L-Serine => Glyceraldehyde 3-phosphate + H2O + L-Tryptophan | cytosol | 4.2.1.20 | (WP_046443788.1 and WP_046444567.1) or (WP_046444567.1 and WP_046444568.1) | -
Tryptophan synthase (indoleglycerol phosphate) | C'-(3-Indolyl)-glycerol 3-phosphate => Glyceraldehyde 3-phosphate + Indole | cytosol | 4.2.1.20 | WP_046444567.1 | -
Tryptophan synthase (indole) | Indole + L-Serine => H2O + L-Tryptophan | cytosol | 4.2.1.20 | WP_046443788.1 or WP_046444568.1 | -
Phenylalanine transaminase | 2-Oxoglutarate + L-Phenylalanine <=> L-Glutamate + Phenylpyruvate | cytosol | 2.6.1.9 | WP_046442234.1 or WP_046442812.1 or WP_046442815.1 or WP_046444008.1 or WP_046444832.1 or WP_082103611.1 | -
Tyrosine transaminase | 2-Oxoglutarate + L-Tyrosine <=> 3-(4-Hydroxyphenyl)pyruvate + L-Glutamate | cytosol | 2.6.1.1, 2.6.1.5, 2.6.1.57 | WP_046442812.1 or WP_046442815.1 or WP_046444008.1 or WP_046444832.1 | -
Indolepyruvate ferredoxin oxidoreductase (hydroxyphenylpyvurate) | 3-(4-Hydroxyphenyl)pyruvate + CoA + Ferredoxin (oxidized form 4:2) <=> CO2 + H+ + 4 Hydroxyphenylacetyl CoA C29H42N7O18P3S + Ferredoxin (reduced form 4:2) | cytosol | - | (WP_046443187.1 and WP_046443188.1) or (WP_046443569.1 and WP_046443570.1 and WP_046443571.1 and WP_046443572.1) | -
Indolepyruvate ferredoxin oxidoreductase (phenylpyvurate) | CoA + Phenylpyruvate + Ferredoxin (oxidized form 4:2) <=> CO2 + H+ + Phenylacetyl-CoA + Ferredoxin (reduced form 4:2) | cytosol | - | (WP_046443187.1 and WP_046443188.1) or (WP_046443569.1 and WP_046443570.1 and WP_046443571.1 and WP_046443572.1) | -
Indolepyruvate ferredoxin oxidoreductase | CoA + Indolepyruvate + Ferredoxin (oxidized form 4:2) <=> CO2 + H+ + Ferredoxin (reduced form 4:2) + S-2-(indol-3-yl)acetyl-CoA | cytosol | - | (WP_046443187.1 and WP_046443188.1) or (WP_046443569.1 and WP_046443570.1 and WP_046443571.1 and WP_046443572.1) | -
Chorismate mutase | Chorismate => Prephenate | cytosol | 5.4.99.5 | WP_046443003.1 or WP_046443008.1 | -
Prephenate dehydrogenase | NAD+ + Prephenate => 3-(4-Hydroxyphenyl)pyruvate + CO2 + NADH | cytosol | 1.3.1.12 | WP_046443218.1 | -
Prephenate dehydratase | H+ + Prephenate => CO2 + H2O + Phenylpyruvate | cytosol | 4.2.1.91 | WP_046443003.1 | -

Subsystem: Tyrosine, Tryptophan, and Phenylalanine Metabolism